Pentose and glucuronate interconversions in Brucella melitensis NI
Subsystem of Path2Models BMID000000142593, a genome-scale metabolic model of Brucella melitensis NI. It holds 11 reactions and 12 genes.
The model assigns no subsystems; reactions are grouped by the KEGG pathway of their KEGG reaction, so a group may be only a fragment of its pathway. Arrows are two-way because the pipeline did not curate directions.

reaction | equation | compartment | EC | gene rule | PMID
D-Ribulose-5-phosphate 3-epimerase | D-xylulose 5-phosphate(2-) ⇌ D-ribulose 5-phosphate(2-) | intracellular | 5.1.3.1 | BMNI_I0836 | -
ATP:D-xylulose 5-phosphotransferase | H(+) + D-xylulose 5-phosphate(2-) + ADP ⇌ ATP + D-Xylulose | intracellular | 2.7.1.17 | BMNI_I0558 | -
D-xylose aldose-ketose-isomerase | D-xylose ⇌ D-Xylulose | intracellular | 5.3.1.5 | BMNI_I0557 | -
UTP:alpha-D-glucose-1-phosphate uridylyltransferase | H(+) + diphosphate(3-) + UDP-D-glucose(2-) ⇌ H(+) + UTP (3-) + alpha-D-glucose 1-phosphate(2-) | intracellular | 2.7.7.9 | BMNI_II0069 | -
D-glucuronate aldose-ketose-isomerase | D-glucopyranuronate ⇌ D-fructuronate | intracellular | 5.3.1.12 | BMNI_II0760 or BMNI_II0761 | -
D-Mannonate:NAD+ 5-oxidoreductase | H(+) + NADH(2-) + D-fructuronate ⇌ D-mannonate + NAD(+) | intracellular | 1.1.1.57 | BMNI_II0759 | -
D-mannonate hydro-lyase | H2O + 2-dehydro-3-deoxy-D-gluconate ⇌ D-mannonate | intracellular | 4.2.1.8 | BMNI_II0763 | -
Ribitol:NAD+ 2-oxidoreductase | H(+) + NADH(2-) + D-Ribulose ⇌ D-ribitol + NAD(+) | intracellular | 1.1.1.56 | BMNI_II0254 | -
UDP-glucose:NAD+ 6-oxidoreductase | H2O + UDP-D-glucose(2-) + 2 NAD(+) ⇌ 3 H(+) + 2 NADH(2-) + UDP-alpha-D-glucuronate(3-) | intracellular | 1.1.1.22 | BMNI_II0508 | -
D-Galacturonate aldose-ketose-isomerase | D-Tagaturonate ⇌ alpha-D-galacturonate | intracellular | 5.3.1.12 | BMNI_II0760 or BMNI_II0761 | -
2,5-dioxopentanoate:NADP+ 5-oxidoreductase | H2O + NADP(+) + 2,5-dioxopentanoate ⇌ 2 H(+) + 2-oxoglutarate + NADPH | intracellular | 1.2.1.-, 1.2.1.26, 1.2.1.3 | BMNI_I0205 or BMNI_II0845 | -